Achromobacter xylosoxidans NJ810_G1325 (cristalzucsd/Achromobacter_xylosoxidans): Folate Metabolism
Organism: Achromobacter xylosoxidans
8 reactions and 18 genes.
The model file names no subsystems; reactions are grouped by the subsystem or pathway that their identifiers have in BiGG, VMH, KEGG or MetaCyc, so a group may be only a fragment of its pathway.

reaction | equation | compartment | EC | gene rule | PMID
Glycolaldehyde dehydrogenase | NAD+ + H2O + Glycolaldehyde => 2 H+ + Glycolate + NADH | cytoplasm | 1.2.1.21 | fig|85698.283.peg.4045 or fig|85698.283.peg.5706 or fig|85698.283.peg.5706 or fig|85698.283.peg.5706 or fig|85698.283.peg.4413 or fig|85698.283.peg.1619 or fig|85698.283.peg.598 or fig|85698.283.peg.43 | -
Formyltetrahydrofolate deformylase | 10-Formyltetrahydrofolate + H2O => H+ + 5,6,7,8-Tetrahydrofolate + Formate | cytoplasm | 3.5.1.10 | fig|85698.283.peg.5099 | -
Glycine Cleavage System | NAD+ + 5,6,7,8-Tetrahydrofolate + Glycine => Ammonium + 5,10-Methylenetetrahydrofolate + NADH + CO2 | cytoplasm | 1.4.4.2, 1.8.1.4, 2.1.2.10 | (fig|85698.283.peg.798 and fig|85698.283.peg.1888 and fig|85698.283.peg.1940 and fig|85698.283.peg.2186 and fig|85698.283.peg.496) or (fig|85698.283.peg.712 and fig|85698.283.peg.714 and fig|85698.283.peg.713) | -
Methylenetetrahydrofolate dehydrogenase (NADP) | NADP+ + 5,10-Methylenetetrahydrofolate <=> 5,10-Methenyltetrahydrofolate + NADPH | cytoplasm | 1.5.1.5 | fig|85698.283.peg.1935 | -
Methenyltetrahydrofolate cyclohydrolase | H2O + 5,10-Methenyltetrahydrofolate <=> 10-Formyltetrahydrofolate + H+ | cytoplasm | 3.5.4.9, 1.5.1.15 | fig|85698.283.peg.1935 | -
Tetrahydrofolate aminomethyltransferase | H2O + 5,10-Methenyltetrahydrofolate => H+ + 5-Formyltetrahydrofolate | cytoplasm | 2.1.2.10 | fig|85698.283.peg.712 | -
Aminomethyltransferase | H+ + 5-Formyltetrahydrofolate => H2O + 5,10-Methenyltetrahydrofolate | cytoplasm | 2.1.2.10 | fig|85698.283.peg.712 or fig|85698.283.peg.259 | -
5,10-methylenetetrahydrofolate reductase (NADH) | 2 H+ + 5,10-Methylenetetrahydrofolate + NADH => 5-Methyltetrahydrofolate + NAD+ | cytoplasm | 1.5.1.20 | fig|85698.283.peg.252 | -

Genes: fig|85698.283.peg.5099, fig|85698.283.peg.798, fig|85698.283.peg.1888, fig|85698.283.peg.1940, fig|85698.283.peg.2186, fig|85698.283.peg.496, fig|85698.283.peg.712, fig|85698.283.peg.714, fig|85698.283.peg.713, fig|85698.283.peg.1935, fig|85698.283.peg.252, fig|85698.283.peg.4045, fig|85698.283.peg.5706, fig|85698.283.peg.4413, fig|85698.283.peg.1619, fig|85698.283.peg.598, fig|85698.283.peg.43, fig|85698.283.peg.259